Gut microbiome atlas model msp_0422: Glycine, serine and threonine metabolism
Organism: Romboutsia timonensis (metagenomic species pangenome msp_0422)
16 reactions.
The model file names no subsystems; reactions are grouped by the subsystem or pathway that their identifiers have in BiGG, VMH, KEGG or MetaCyc, so a group may be only a fragment of its pathway.

- ATP + L-Aspartate + H+ <=> ADP + 4-Phospho-L-aspartate in the cytosol. ATP:L-aspartate 4-phosphotransferase (EC 2.7.2.4), no gene assigned.
- NADP + Phosphate + L-Aspartate4-semialdehyde <=> NADPH + 4-Phospho-L-aspartate in the cytosol. L-Aspartate-4-semialdehyde:NADP+ oxidoreductase (phosphorylating) (EC 1.2.1.11), no gene assigned.
- H2O + phosphoserine => Phosphate + L-Serine + H+ in the cytosol. L-O-Phosphoserine phosphohydrolase (EC 3.1.3.3), no gene assigned.
- L-Serine => NH3 + Pyruvate in the cytosol. L-serine ammonia-lyase (EC 4.2.1.13, 4.3.1.15, 4.3.1.17, 4.3.1.19), no gene assigned.
- Pyruvate + L-Serine <=> L-Alanine + Hydroxypyruvate in the cytosol. L-Serine:pyruvate aminotransferase (EC 2.6.1.51), no gene assigned.
- Glyoxalate + L-Serine <=> Glycine + Hydroxypyruvate in the cytosol. L-Serine:glyoxylate aminotransferase (EC 2.6.1.45), no gene assigned.
- 2-Oxoglutarate + Glycine <=> L-Glutamate + Glyoxalate in the cytosol. Glycine:2-oxoglutarate aminotransferase (EC 2.6.1.4), no gene assigned.
- 2-Oxoglutarate + phosphoserine <=> L-Glutamate + 3-Phosphonooxypyruvate in the cytosol. 3-Phosphoserine:2-oxoglutarate aminotransferase (EC 2.6.1.52), no gene assigned.
- NADH + H+ + 3-Phosphonooxypyruvate => NAD + 3-Phosphoglycerate in the cytosol. 3-Phospho-D-glycerate:NAD+ 2-oxidoreductase (EC 1.1.1.95), no gene assigned.
- L-Serine + Indoleglycerol phosphate => H2O + L-Tryptophan + Glyceraldehyde3-phosphate in the cytosol. L-Serine hydro-lyase (adding indoleglycerol-phosphate) (EC 4.2.1.20), no gene assigned.
- H2O + O2 + Sarcosine => H2O2 + Glycine + Formaldehyde in the cytosol. Sarcosine:oxygen oxidoreductase (demethylating) (EC 1.5.3.1), no gene assigned.
- L-Threonine => NH3 + 2-Oxobutyrate in the cytosol. L-threonine ammonia-lyase (EC 4.3.1.19), no gene assigned.
- H2O + Cystathionine <=> NH3 + L-Cysteine + 2-Oxobutyrate in the cytosol. L-Cystathionine Lysteine-lyase (deaminating) (EC 4.4.1.1), no gene assigned.
- H2O + O2 + Aminoacetone => NH3 + H2O2 + 2-Oxopropanal in the cytosol. Aminoacetone:oxygen oxidoreductase(deaminating)(flavin-containing) (EC 1.4.3.4, 1.4.3.6, 1.4.3.21), no gene assigned.
- NAD + Dihydrolipolprotein <=> NADH + H+ + Lipoylprotein in the cytosol. dihydrolipoylprotein:NAD+ oxidoreductase (EC 1.8.1.4), no gene assigned.
- H+ + L-2,4-Diaminobutyrate => CO2 + 1,3-Propanediamine in the cytosol. L-2,4-diaminobutanoate carboxy-lyase (EC 4.1.1.86), no gene assigned.